Path2Models BMID000000142622: Peptidoglycan biosynthesis
Organism: Mycobacterium tuberculosis RGTB423
10 reactions and 6 genes.
The model assigns no subsystems; reactions are grouped by the KEGG pathway of their KEGG reaction, so a group may be only a fragment of its pathway. Arrows are two-way because the pipeline did not curate directions.

reaction | equation | compartment | EC | gene rule | PMID
UDP-N-acetylmuramoyl-L-alanyl-D-glutamyl-meso-2,6-diaminoheptanedioate:D-alanyl-D-alanine ligase(ADP-forming) | H(+) + UDP-N-acetylmuramoyl-L-alanyl-D-glutamyl-6-carboxy-L-lysyl-D-alanyl-D-alanine + ADP + phosphate ⇌ UDP-N-acetylmuramoyl-L-alanyl-D-gamma-glutamyl-meso-2,6-diaminoheptanedioate(4-) + ATP + D-alanyl-D-alanine | intracellular | 6.3.2.10, 6.3.2.15 | MRGA423_13425 | -
UDP-N-acetylmuramoyl-L-alanyl-D-glutamyl-L-lysine:alanyl-D-alanine ligase (ADP-forming) | H(+) + ADP + UDP-N-acetyl-alpha-D-muramoyl-L-alanyl-gamma-D-glutamyl-L-lysyl-D-alanyl-D-alanine + phosphate ⇌ ATP + D-alanyl-D-alanine + UDP-N-acetylmuramoyl-L-alanyl-D-gamma-glutamyl-L-lysine(3-) | intracellular | 6.3.2.10 | MRGA423_13425 | -
UDP-N-acetylmuramoyl-L-alanyl-D-glutamate:(L)-meso-2,6-diaminoheptanedioate gamma-ligase (ADP-forming) | H(+) + UDP-N-acetylmuramoyl-L-alanyl-D-gamma-glutamyl-meso-2,6-diaminoheptanedioate(4-) + ADP + phosphate ⇌ ATP + meso-2,6-diaminopimelic acid dizwitterion + UDP-N-acetylmuramoyl-L-alanyl-D-glutamate(4-) | intracellular | 6.3.2.13 | MRGA423_13430 | -
UDP-N-acetylmuramate:L-alanine ligase (ADP-forming) | H(+) + UDP-N-acetylmuramoyl-L-alaninate(3-) + ADP + phosphate ⇌ ATP + L-alanine zwitterion + UDP-N-acetyl-alpha-D-muramate | intracellular | 6.3.2.8 | MRGA423_13390 | -
UDP-N-acetylmuramate:NADP+ oxidoreductase | H(+) + NADH(2-) + UDP-N-acetyl-3-O-(1-carboxylatovinyl)-alpha-D-glucosamine ⇌ UDP-N-acetyl-alpha-D-muramate + NAD(+) | intracellular | 1.1.1.158 | MRGA423_03030 | -
UDP-N-acetylmuramate:NADP+ oxidoreductase | H(+) + UDP-N-acetyl-3-O-(1-carboxylatovinyl)-alpha-D-glucosamine + NADPH ⇌ NADP(+) + UDP-N-acetyl-alpha-D-muramate | intracellular | 1.1.1.158 | MRGA423_03030 | -
UDP-N-acetyl-D-glucosamine:N-acetyl-alpha-D-muramyl(oyl-L-Ala-gamma-D-Glu-L-Lys-D-Ala-D-Ala)-diphosphoundecaprenol 4-beta-N-acetylglucosaminlytransferase | H(+) + undecaprenyldiphosphonato-N-acetyl-(N-acetylglucosaminyl)muramoyl-L-alanyl-gamma-D-glutamyl-L-lysyl-D-alanyl-D-alanine + UDP ⇌ undecaprenyldiphosphonato-N-acetylmuramoyl-L-alanyl-D-gamma-glutamyl-L-lysyl-D-alanyl-D-alanine + UDP-N-acetyl-alpha-D-glucosamine(2-) | intracellular | 2.4.1.227 | MRGA423_13395 | -
UDPMurAc(oyl-L-Ala-D-gamma-Glu-L-Lys-D-Ala-D-Ala):undecaprenyl-phosphate phospho-N-acetylmuramoyl-pentapeptide-transferase | undecaprenyldiphosphonato-N-acetylmuramoyl-L-alanyl-D-gamma-glutamyl-L-lysyl-D-alanyl-D-alanine + UMP(2-) ⇌ UDP-N-acetyl-alpha-D-muramoyl-L-alanyl-gamma-D-glutamyl-L-lysyl-D-alanyl-D-alanine + ditrans,octacis-undecaprenyl phosphate | intracellular | 2.7.8.13 | MRGA423_13420 | -
UDP-N-acetylmuramoyl-L-alanyl-gamma-D-glutamyl-meso-2,6-diaminopimeloyl-D-alanyl-D-alanine:undecaprenyl-phosphate phospho-N-acetylmuramoyl-pentapeptide-transferase | UDP-N-acetylmuramoyl-L-alanyl-D-glutamyl-6-carboxy-L-lysyl-D-alanyl-D-alanine + ditrans,octacis-undecaprenyl phosphate ⇌ N-acetylmuramoyl-L-alanyl-D-glutamyl-meso-2,6-diaminopimelyl-D-alanyl-D-alanine-diphosphoundecaprenol + UMP(2-) | intracellular | 2.7.8.13 | MRGA423_13420 | -
UDP-N-acetyl-D-glucosamine:undecaprenyl-diphospho-N-acetylmuramoyl-L-alanyl-gamma-D-glutamyl-meso-2,6-diaminopimeloyl-D-alanyl-D-alanine 4-beta-N-acetylglucosaminlytransferase | H(+) + N-acetylmuramoyl-L-alanyl-D-glutamyl-meso-2,6-diaminopimelyl-D-alanyl-D-alanine-diphosphoundecaprenyl-N-acetylglucosamine + UDP ⇌ N-acetylmuramoyl-L-alanyl-D-glutamyl-meso-2,6-diaminopimelyl-D-alanyl-D-alanine-diphosphoundecaprenol + UDP-N-acetyl-alpha-D-glucosamine(2-) | intracellular | 2.4.1.227 | MRGA423_13395 | -

Genes: MRGA423_13425, MRGA423_13430, MRGA423_13390, MRGA423_03030, MRGA423_13395, MRGA423_13420